# Cardiolipin Biosynthesis CL(16:0/18:1(11Z)/18:1(9Z)/22:5(4Z,7Z,10Z,13Z,16Z)) (SMP0027180, PW028057)

Organism: Homo sapiens
Category: Metabolite Pathway / Metabolic

## Description
Cardiolipin (CL) is an important component of the inner mitochondrial membrane where it constitutes about 20% of the total lipid composition. It is essential for the optimal function of numerous enzymes that are involved in mitochondrial energy metabolism. (Wikipedia) Cardiolipin biosynthesis occurs mainly in the mitochondria, but there also exists an alternative synthesis route for CDP-diacylglycerol that takes place in the endoplasmic reticulum. This second route may supplement this pathway. All membrane-localized enzymes are coloured dark green in the image. First, dihydroxyacetone phosphate (or glycerone phosphate) from glycolysis is used by the cytosolic enzyme glycerol-3-phosphate dehydrogenase [NAD(+)] to synthesize sn-glycerol 3-phosphate. Second, the mitochondrial outer membrane enzyme glycerol-3-phosphate acyltransferase esterifies an acyl-group to the sn-1 position of sn-glycerol 3-phosphate to form 1-acyl-sn-glycerol 3-phosphate (lysophosphatidic acid or LPA). Third, the enzyme 1-acyl-sn-glycerol-3-phosphate acyltransferase converts LPA into phosphatidic acid (PA or 1,2-diacyl-sn-glycerol 3-phosphate) by esterifying an acyl-group to the sn-2 position of the glycerol backbone. PA is then transferred to the inner mitochondrial membrane to continue cardiolipin synthesis. Fourth, magnesium-dependent phosphatidate cytidylyltransferase catalyzes the conversion of PA into CDP-diacylglycerol. Fifth, CDP-diacylglycerol--glycerol-3-phosphate 3-phosphatidyltransferase synthesizes phosphatidylglycerophosphate (PGP). Sixth, phosphatidylglycerophosphatase and protein-tyrosine phosphatase dephosphorylates PGP to form phosphatidylglycerol (PG). Last, cardiolipin synthase catalyzes the synthesis of cardiolipin by transferring a phosphatidyl group from a second CDP-diacylglycerol to PG. It requires a divalent metal cation cofactor.

## Proteins
Phosphatidate cytidylyltransferase 2 (CDS2, O95674); Cardiolipin synthase (CRLS1, Q9UJA2); CDP-diacylglycerol--glycerol-3-phosphate 3-phosphatidyltransferase, mitochondrial (PGS1, Q32NB8); Glycerol-3-phosphate acyltransferase 1, mitochondrial (GPAM, Q9HCL2); Glycerol-3-phosphate dehydrogenase [NAD(+)], cytoplasmic (GPD1, P21695); Phosphatidylglycerophosphatase and protein-tyrosine phosphatase 1 (PTPMT1, Q8WUK0); 1-acyl-sn-glycerol-3-phosphate acyltransferase epsilon (AGPAT5, Q9NUQ2)

## Metabolites
CDP-DG(16:0/18:1(11Z)); CDP-DG(18:1(9Z)/22:5(4Z,7Z,10Z,13Z,16Z)); CL(16:0/18:1(11Z)/18:1(9Z)/22:5(4Z,7Z,10Z,13Z,16Z)); Coenzyme A; Cytidine monophosphate; Cytidine triphosphate; Dihydroxyacetone phosphate; Glycerol 3-phosphate; Hydrogen Ion; LPA(16:0/0:0); NAD; NADH; PA(16:0/18:1(11Z)); PG(16:0/18:1(11Z)); PGP(16:0/18:1(11Z)); Palmityl-CoA; Phosphate; Pyrophosphate; Water; cis-Vaccenoyl-CoA

## Reactions and transport
1. NADH + Dihydroxyacetone phosphate + Hydrogen Ion => NAD + Glycerol 3-phosphate; catalysed by Glycerol-3-phosphate dehydrogenase [NAD(+)], cytoplasmic (GPD1)
2. Palmityl-CoA + Glycerol 3-phosphate => Coenzyme A + LPA(16:0/0:0); catalysed by Glycerol-3-phosphate acyltransferase 1, mitochondrial (GPAM)
3. LPA(16:0/0:0) + cis-Vaccenoyl-CoA => Coenzyme A + PA(16:0/18:1(11Z)); catalysed by 1-acyl-sn-glycerol-3-phosphate acyltransferase epsilon (AGPAT5)
4. Cytidine triphosphate + PA(16:0/18:1(11Z)) => CDP-DG(16:0/18:1(11Z)) + Pyrophosphate; catalysed by Phosphatidate cytidylyltransferase 2 (CDS2); EC 2.7.7.41
5. CDP-DG(16:0/18:1(11Z)) + Glycerol 3-phosphate => Cytidine monophosphate + PGP(16:0/18:1(11Z)); catalysed by CDP-diacylglycerol--glycerol-3-phosphate 3-phosphatidyltransferase, mitochondrial (PGS1); EC 2.7.8.5
6. Water + PGP(16:0/18:1(11Z)) => PG(16:0/18:1(11Z)) + Phosphate; catalysed by Phosphatidylglycerophosphatase and protein-tyrosine phosphatase 1 (PTPMT1)
7. CDP-DG(18:1(9Z)/22:5(4Z,7Z,10Z,13Z,16Z)) + PG(16:0/18:1(11Z)) => CL(16:0/18:1(11Z)/18:1(9Z)/22:5(4Z,7Z,10Z,13Z,16Z)) + Cytidine monophosphate; catalysed by Cardiolipin synthase (CRLS1)

## Linked pathways
Glycolysis via Dihydroxyacetone phosphate

## References
PMID 16678169, PMID 21173190, PMID 22409430, PMID 18238778, PMID 16460752, PMID 24549054, PMID 7772607, PMID 14702039, PMID 17974005